One subsystem of blankName (saracardoso/Metabolic_Models), a genome-scale metabolic model of Homo sapiens: 40 reactions and 39 genes.

reaction | equation | compartment | EC | gene rule | PMID
MAR03877 | H2O + SAH => adenosine + homocysteine | cytosol | 3.3.1.1 | AHCY or AHCYL2 or AHCYL1 | 8093102
MAR03879 | homocysteine + serine => H2O + L-cystathionine | cytosol | 4.2.1.22 | CBS | 681363 Closed in the default model.
MAR03881 | H2O + L-cystathionine => 2-oxobutyrate + cysteine + H+ + NH3 | cytosol | 4.4.1.1 | CTH | 10212249, 629532
MAR03912 | AKG + cysteine <=> glutamate + mercaptopyruvate | cytosol | 2.6.1.1, 2.6.1.3 | GOT1 or GOT2 | 7426616, 7719646
MAR05391 | 4-methylthio-2-oxobutanoic acid + glutamate => AKG + methionine | cytosol | 2.6.1.5 | TAT | - Closed in the default model.
MAR08066 | 3-sulfopyruvate + glutamate <=> AKG + L-cysteate | cytosol | 2.6.1.1, 2.6.1.3 | GOT1 or GOT2 | -
MAR03875 | ATP + H2O + methionine => Pi + PPi + SAM | cytosol | 2.5.1.6 | MAT2B or MAT1A or MAT2A | 7213623
MAR05390 | H2O + methionine + O2 => 4-methylthio-2-oxobutanoic acid + H+ + H2O2 + NH3 | cytosol | 1.4.3.2 | IL4I1 | - Closed in the default model.
Methionine Transaminase | methionine + pyruvate => alanine + 4-Methyl-Thio-Oxo-Butyrate | cytosol | 3.1.1.3 | - | 1770796, 3689352, 7848263, 619045 Closed in the default model.
Methionine Decarboxylase | H+ + 4-Methyl-Thio-Oxo-Butyrate => CO2 + 3-Methyl-Thio-Propionate | cytosol | 3.1.1.3 | - | 100496, 619045 Closed in the default model.
MAR03928 | H+ + mercaptopyruvate + sulfite => H2S2O3 + pyruvate | cytosol | 2.8.1.2 | MPST or TST | 1953758, 851908
L-Cysteine L-Homocysteine-Lyase (Deaminating) | cysteine + H2O <=> H+ + H2S + NH4+ + pyruvate | cytosol | 4.4.1.1 | CTH | 10212249, 629532
MAR04323 | H+ + H2S + serine => cysteine + H2O | cytosol | 4.2.1.22 | CBS | 681363 Closed in the default model.
MAR03996 | cystine + H+ + NADH <=> 2 cysteine + NAD+ | cytosol | 1.8.1.6 | - | -
MAR04302 | cysteine + H2O => 2 H+ + H2S + NH3 + pyruvate | cytosol | 4.4.1.1, 4.4.1.8 | CTH | 10212249, 629532
MAR08685 | 3-mercaptolactate + cysteine + NAD+ => 3-mercaptolactate-cysteine-disulfide + H+ + NADH | cytosol | - | - | - Closed in the default model.
Formation of Sulfocysteine | cysteine + H+ + sulfite => S-Sulfo-L-Cysteine | cytosol | - | - | 2621485 Closed in the default model.
MAR06515 | mercaptopyruvate + sulfite => pyruvate + thiosulfate | cytosol | 2.8.1.2 | MPST or TST | -
MAR06518 | hydrogen-cyanide + mercaptopyruvate => H+ + pyruvate + thiocyanate | cytosol | 2.8.1.2 | MPST or TST | -
MAR03917 | 5-methyl-THF + homocysteine => H+ + methionine + THF | cytosol | 2.1.1.13 | MTR | 7961628, 9013615
MAR03920 | H2O + homocysteine-thiolactone <=> H+ + homocysteine | cytosol | 3.1.1.2 | PON1 or PON3 or PON2 | 12234471, 11226414
Formation of Homocystine | 2 GSH + L-Homocystine <=> GSSG + 2 homocysteine | cytosol | - | - | 6808450, 24302617
MAR03919 | H2O + N-acetylmethionine => acetate + methionine | cytosol | 3.5.1.14 | ABHD14A-ACY1 or ACY1 | 9518469 Closed in the default model.
MAR03995 | cystine + H+ + NADPH => 2 cysteine + NADP+ | cytosol | 1.8.1.9 | ATG9B or TXNRD2 or TXNRD3 or TXNRD1 | 18042542 Closed in the default model.
MAR05381 | PAPS + thioredoxin => 2 H+ + oxidized thioredoxin + PAP + sulfite | cytosol | - | SULT1A3 | - Closed in the default model.
MAR05385 | methylthioribose-1p => S-methyl-5-thio-D-ribulose-1-phosphate | cytosol | 5.3.1.23 | MRI1 | -
MAR05386 | S-methyl-5-thio-D-ribulose-1-phosphate => 2,3-diketo-5-methylthiopentyl-1-phosphate + H2O | cytosol | 4.2.1.109 | APIP | -
Acireductone Synthase | 2,3-diketo-5-methylthiopentyl-1-phosphate + H2O => 1,2-dihydroxy-5-(methylthio)pent-1-en-3-one + Pi | cytosol | 3.1.3.77 | ENOPH1 | 21749716
Acireductone Dixoygenase 1 | 1,2-dihydroxy-5-(methylthio)pent-1-en-3-one + O2 => 4-methylthio-2-oxobutanoic acid + formate + 2 H+ | cytosol | 1.13.11.54 | ADI1 | 21749716
MAR05418 | CoA + H+ + N-acetylmethionine => acetyl-CoA + methionine | mitochondria | 2.3.1.1 | NAGS | 12594532, 12459178 Closed in the default model.
MAR05419 | CoA + H+ + N-acetyl-L-cysteine <=> acetyl-CoA + cysteine | mitochondria | 2.3.1.1 | NAGS | 8898873, 7126172
MAR06519 | 3-mercaptolactate + NAD+ => H+ + mercaptopyruvate + NADH | cytosol | 1.1.1.27 | LDHB or UEVLD or LDHC or LDHAL6A or LDHAL6B | - Closed in the default model.
MAR06520 | hydrogen-cyanide + thiosulfate <=> H+ + sulfite + thiocyanate | mitochondria | 2.8.1.1 | MPST or TST | 1953758, 9070219
MAR04189 | H2O + O2 + sulfite => H2O2 + sulfate | mitochondria | 1.8.3.1 | SUOX | 12763039, 16475804, 17459792 Closed in the default model.
MAR08062 | dehydroalanine + NADPH + PAPS => L-cysteate + NADP+ + PAP | cytosol | - | SULT1A3 | - Closed in the default model.
MAR08068 | (S)-3-sulfolactate + NAD+ <=> 3-sulfopyruvate + H+ + NADH | cytosol | 1.1.1.37 | MDH1 or MDH1B | -
MAR08069 | (S)-3-sulfolactate + NAD+ <=> 3-sulfopyruvate + H+ + NADH | mitochondria | 1.1.1.37 | MDH2 | -
MAR08067 | 3-sulfopyruvate + glutamate <=> AKG + L-cysteate | mitochondria | 2.6.1.1, 2.6.1.3 | GOT2 | -
MAR08682 | cystine + 2 GSH => 2 cysteine + GSSG | cytosol | - | - | - Closed in the default model.
Hypotaurine Oxidase, Extracellular | O2 + 2 hypotaurine => 2 taurine | extracellular | - | - | - Closed in the default model.

Subsystem: Cysteine and methionine metabolism